Cardiolipin Biosynthesis CL(i-13:0/19:0/i-22:0/25:0) (PW333845)

Organism: Mus musculus
Category: Metabolic
Propagated by homology from PW247396

Summary:
Cardiolipin (CL) is an important component of the inner mitochondrial membrane where it constitutes about 20% of the total lipid composition. It is essential for the optimal function of numerous enzymes that are involved in mitochondrial energy metabolism (Wikipedia). Cardiolipin biosynthesis occurs mainly in the mitochondria, but there also exists an alternative synthesis route for CDP-diacylglycerol that takes place in the endoplasmic reticulum. This second route may supplement this pathway. All membrane-localized enzymes are coloured dark green in the image. First, dihydroxyacetone phosphate (or glycerone phosphate) from glycolysis is used by the cytosolic enzyme glycerol-3-phosphate dehydrogenase [NAD(+)] to synthesize sn-glycerol 3-phosphate. Second, the mitochondrial outer membrane enzyme glycerol-3-phosphate acyltransferase esterifies an acyl-group to the sn-1 position of sn-glycerol 3-phosphate to form 1-acyl-sn-glycerol 3-phosphate (lysophosphatidic acid or LPA). Third, the enzyme 1-acyl-sn-glycerol-3-phosphate acyltransferase converts LPA into phosphatidic acid (PA or 1,2-diacyl-sn-glycerol 3-phosphate) by esterifying an acyl-group to the sn-2 position of the glycerol backbone. PA is then transferred to the inner mitochondrial membrane to continue cardiolipin synthesis. Fourth, magnesium-dependent phosphatidate cytidylyltransferase catalyzes the conversion of PA into CDP-diacylglycerol. Fifth, CDP-diacylglycerol--glycerol-3-phosphate 3-phosphatidyltransferase synthesizes phosphatidylglycerophosphate (PGP). Sixth, phosphatidylglycerophosphatase and protein-tyrosine phosphatase dephosphorylates PGP to form phosphatidylglycerol (PG). Last, cardiolipin synthase catalyzes the synthesis of cardiolipin by transferring a phosphatidyl group from a second CDP-diacylglycerol to PG. It requires a divalent metal cation cofactor.

Reactions among these elements:
1. Dihydroxyacetone phosphate + NADH => Glycerol 3-phosphate + NAD; enzyme: Glycerol-3-phosphate dehydrogenase [NAD(+)], cytoplasmic (Gpd1)
2. Isotridecanoyl-CoA + Glycerol 3-phosphate => Coenzyme A + LysoPA(i-13:0/0:0); enzyme: Glycerol-3-phosphate acyltransferase

Proteins:
Glycerol-3-phosphate dehydrogenase [NAD(+)], cytoplasmic (Gpd1, P13707); Glycerol-3-phosphate dehydrogenase [NAD(+)], cytoplasmic (Gpd1, Q5DTS5); 1-Acyl-sn-glycerol-3-phosphate acyltransferase epsilon (Agpat5, Q9D1E8); 1-acyl-sn-glycerol-3-phosphate acyltransferase epsilon (Agpat5, Q8CGN6); Phosphatidate cytidylyltransferase 2 (Cds2, Q99L43); Phosphatidate cytidylyltransferase 2 (Cds2, Q6NSU1); CDP-diacylglycerol--glycerol-3-phosphate 3-phosphatidyltransferase, mitochondrial (Pgs1, Q8BHF7); CDP-diacylglycerol--glycerol-3-phosphate 3-phosphatidyltransferase, mitochondrial (Pgs1, Q8R4R7); Phosphatidylglycerophosphatase and protein-tyrosine phosphatase 1 (Ptpmt1, Q66GT5); Phosphatidylglycerophosphatase and protein-tyrosine phosphatase 1 (Ptpmt1, Q9D622); Glycerol-3-phosphate acyltransferase; Cardiolipin synthase

Genes in the diagram:
Gpam, Crls1

Metabolites:
Coenzyme A; Cytidine monophosphate; Cytidine triphosphate; Dihydroxyacetone phosphate; Glycerol 3-phosphate; Hydrogen Ion; Isotridecanoyl-CoA; LysoPA(i-13:0/0:0); NAD; NADH; Nonadecanoyl-CoA; PG(16:0/16:0); Phosphate; Pyrophosphate; Water